Cardiolipin Biosynthesis CL(18:4(6Z,9Z,12Z,15Z)/22:5(4Z,7Z,10Z,13Z,16Z)/22:5(4Z,7Z,10Z,13Z,16Z)/16:0) (SMP0253496)

Organism: Homo sapiens
Category: Metabolite Pathway / Metabolic

Summary:
Cardiolipin (CL) is an important component of the inner mitochondrial membrane where it constitutes about 20% of the total lipid composition. It is essential for the optimal function of numerous enzymes that are involved in mitochondrial energy metabolism (Wikipedia). Cardiolipin biosynthesis occurs mainly in the mitochondria, but there also exists an alternative synthesis route for CDP-diacylglycerol that takes place in the endoplasmic reticulum. This second route may supplement this pathway. All membrane-localized enzymes are coloured dark green in the image. First, dihydroxyacetone phosphate (or glycerone phosphate) from glycolysis is used by the cytosolic enzyme glycerol-3-phosphate dehydrogenase [NAD(+)] to synthesize sn-glycerol 3-phosphate. Second, the mitochondrial outer membrane enzyme glycerol-3-phosphate acyltransferase esterifies an acyl-group to the sn-1 position of sn-glycerol 3-phosphate to form 1-acyl-sn-glycerol 3-phosphate (lysophosphatidic acid or LPA). Third, the enzyme 1-acyl-sn-glycerol-3-phosphate acyltransferase converts LPA into phosphatidic acid (PA or 1,2-diacyl-sn-glycerol 3-phosphate) by esterifying an acyl-group to the sn-2 position of the glycerol backbone. PA is then transferred to the inner mitochondrial membrane to continue cardiolipin synthesis. Fourth, magnesium-dependent phosphatidate cytidylyltransferase catalyzes the conversion of PA into CDP-diacylglycerol. Fifth, CDP-diacylglycerol--glycerol-3-phosphate 3-phosphatidyltransferase synthesizes phosphatidylglycerophosphate (PGP). Sixth, phosphatidylglycerophosphatase and protein-tyrosine phosphatase dephosphorylates PGP to form phosphatidylglycerol (PG). Last, cardiolipin synthase catalyzes the synthesis of cardiolipin by transferring a phosphatidyl group from a second CDP-diacylglycerol to PG. It requires a divalent metal cation cofactor.

Reactions among these elements:
1. Dihydroxyacetone phosphate + NADH => Glycerol 3-phosphate + NAD; catalyst: Glycerol-3-phosphate dehydrogenase [NAD(+)], cytoplasmic (GPD1)
2. Stearidonoyl-CoA + Glycerol 3-phosphate => Coenzyme A + LysoPA(18:4(6Z,9Z,12Z,15Z)/0:0); catalyst: Glycerol-3-phosphate acyltransferase (GPAM)
3. LysoPA(18:4(6Z,9Z,12Z,15Z)/0:0) + Osbondoyl-CoA => Coenzyme A + PA(18:4(6Z,9Z,12Z,15Z)/22:5(4Z,7Z,10Z,13Z,16Z)); catalyst: 1-Acyl-sn-glycerol-3-phosphate acyltransferase epsilon

Proteins:
Glycerol-3-phosphate dehydrogenase [NAD(+)], cytoplasmic (GPD1, P21695); 1-Acyl-sn-glycerol-3-phosphate acyltransferase epsilon (AGPAT5, Q9NUQ2); Phosphatidate cytidylyltransferase 2 (CDS2, O95674); CDP-diacylglycerol--glycerol-3-phosphate 3-phosphatidyltransferase, mitochondrial (PGS1, Q32NB8); Phosphatidylglycerophosphatase and protein-tyrosine phosphatase 1 (PTPMT1, Q8WUK0); Cardiolipin synthase (CRLS1, Q9UJA2); Glycerol-3-phosphate acyltransferase

Genes in the diagram:
GPAM

Metabolites:
CDP-DG(22:5(4Z,7Z,10Z,13Z,16Z)/16:0); Coenzyme A; Cytidine monophosphate; Cytidine triphosphate; Dihydroxyacetone phosphate; Glycerol 3-phosphate; Hydrogen Ion; LysoPA(18:4(6Z,9Z,12Z,15Z)/0:0); NAD; NADH; Osbondoyl-CoA; PA(18:4(6Z,9Z,12Z,15Z)/22:5(4Z,7Z,10Z,13Z,16Z)); PG(16:0/16:0); Phosphate; Pyrophosphate; Stearidonoyl-CoA; Water

References:
PMID 16678169, PMID 21173190, PMID 22409430, PMID 18238778, PMID 24549054, PMID 7772607, PMID 14702039, PMID 17974005